Path2Models BMID000000141647: Galactose metabolism
Organism: Wolbachia pipientis subsp. Culex pipiens (strain wPip)
1 reaction and 1 gene.
The model assigns no subsystems; reactions are grouped by the KEGG pathway of their KEGG reaction, so a group may be only a fragment of its pathway. Arrows are two-way because the pipeline did not curate directions.

1. alpha-D-Glucose 1-phosphate 1,6-phosphomutase (MNXR34277_i), EC 5.4.2.10, 5.4.2.2, 5.4.2.5, 5.4.2.6, 5.4.2.8
   alpha-D-glucose 6-phosphate(2-) <-> alpha-D-glucose 1-phosphate(2-)  (intracellular)
   Genes: MetaCyc_GHSW_1160_MONOMER
   KEGG R00959